Selenocompound metabolism - Burkholderiales bacterium GJ-E10
KEGG pathway bbag00450
Organism: Burkholderiales bacterium GJ-E10 (Prokaryotes > Bacteria > Betaproteobacteria > unclassified Burkholderiales)
Projected from a reference pathway through KEGG orthologs, so not all of it need apply to this organism.
Only part of this genome's gene assignments is listed here.
Class: Metabolism > Metabolism of other amino acids

Reactions
Hydrogen selenide => Selenophosphoric acid. ATP + Hydrogen selenide + H2O <=> AMP + Selenophosphoric acid + Orthophosphate (R03595, EC 2.7.9.3). Catalysed by selenide, water dikinase: E1O_11540, E1O_30410.
Selenate => Adenylyl selenate. ATP + Selenate <=> Diphosphate + Adenylyl selenate (R04929, EC 2.7.7.4). Catalysed by sulfate adenylyltransferase subunit 1: E1O_29750; sulfate adenylyltransferase subunit 2: E1O_29760.
L-Selenocystathionine => Selenohomocysteine. L-Selenocystathionine + H2O <=> Selenohomocysteine + Ammonia + Pyruvate (R04941, EC 4.4.1.13). Catalysed by cysteine-S-conjugate beta-lyase: E1O_24960.
Selenohomocysteine => L-Selenomethionine. Selenohomocysteine + 5-Methyltetrahydropteroyltri-L-glutamate <=> L-Selenomethionine + Tetrahydropteroyltri-L-glutamate (R09365, EC 2.1.1.13, 2.1.1.14). Catalysed by 5-methyltetrahydrofolate--homocysteine methyltransferase: E1O_24750; 5-methyltetrahydropteroyltriglutamate--homocysteine methyltransferase: E1O_26600.
L-Selenomethionine => Selenomethionyl-tRNA(Met). ATP + L-Selenomethionine + tRNA(Met) <=> AMP + Diphosphate + Selenomethionyl-tRNA(Met) (R04773, EC 6.1.1.10). Catalysed by methionyl-tRNA synthetase: E1O_01160.
Selenite => Hydrogen selenide. Hydrogen selenide + 3 NADP+ + 3 H2O <=> Selenite + 3 NADPH + 5 H+ (R03596, EC 1.8.1.9). Catalysed by thioredoxin reductase (NADPH): E1O_07610, E1O_24800.
Methylselenic acid => Methaneselenol. 2 NADPH + 2 H+ + Methylselenic acid <=> 2 NADP+ + 2 H2O + Methaneselenol (R09372, EC 1.8.1.9). Catalysed by thioredoxin reductase (NADPH): E1O_07610, E1O_24800.
